Shewanella_sp_NWS_MAG_00001_testmultiplegenomes (TheMEMOLab/SalmonMicrobialGenomeAtlas_SMGA): Exchange/demand reaction
Organism: an organism or community that the file does not name
103 reactions and 107 genes.

reaction | equation | compartment | EC | gene rule | PMID
DM_atp_c_: Demand for ATP, Cytosolic | ATP + H2O -> ADP + H+ + phosphate | cytosol | - | - | -
dreplication: DNA replication | -> DNA replication | cytosol | - | Shewanella_sp._NWS_MAG_00001__testmultiplegenomes.RAST.CDS.748 or ((Shewanella_sp._NWS_MAG_00001__testmultiplegenomes.RAST.CDS.286 or Shewanella_sp._NWS_MAG_00001__testmultiplegenomes.RAST.CDS.1459) and Shewanella_sp._NWS_MAG_00001__testmultiplegenomes.RAST.CDS.178 and Shewanella_sp._NWS_MAG_00001__testmultiplegenomes.RAST.CDS.3422 and Shewanella_sp._NWS_MAG_00001__testmultiplegenomes.RAST.CDS.3429 and Shewanella_sp._NWS_MAG_00001__testmultiplegenomes.RAST.CDS.1539 and Shewanella_sp._NWS_MAG_00001__testmultiplegenomes.RAST.CDS.1392 and Shewanella_sp._NWS_MAG_00001__testmultiplegenomes.RAST.CDS.345 and (Shewanella_sp._NWS_MAG_00001__testmultiplegenomes.RAST.CDS.2388 or Shewanella_sp._NWS_MAG_00001__testmultiplegenomes.RAST.CDS.3252) and Shewanella_sp._NWS_MAG_00001__testmultiplegenomes.RAST.CDS.2977 and Shewanella_sp._NWS_MAG_00001__testmultiplegenomes.RAST.CDS.2874 and Shewanella_sp._NWS_MAG_00001__testmultiplegenomes.RAST.CDS.2799 and Shewanella_sp._NWS_MAG_00001__testmultiplegenomes.RAST.CDS.2798 and Shewanella_sp._NWS_MAG_00001__testmultiplegenomes.RAST.CDS.3376 and Shewanella_sp._NWS_MAG_00001__testmultiplegenomes.RAST.CDS.3430) or Shewanella_sp._NWS_MAG_00001__testmultiplegenomes.RAST.CDS.2187 or Shewanella_sp._NWS_MAG_00001__testmultiplegenomes.RAST.CDS.1321 | -
pbiosynthesis: Protein biosynthesis | -> Protein biosynthesis | cytosol | - | (Shewanella_sp._NWS_MAG_00001__testmultiplegenomes.RAST.CDS.967 and Shewanella_sp._NWS_MAG_00001__testmultiplegenomes.RAST.CDS.2858 and Shewanella_sp._NWS_MAG_00001__testmultiplegenomes.RAST.CDS.572 and Shewanella_sp._NWS_MAG_00001__testmultiplegenomes.RAST.CDS.544 and Shewanella_sp._NWS_MAG_00001__testmultiplegenomes.RAST.CDS.577 and Shewanella_sp._NWS_MAG_00001__testmultiplegenomes.RAST.CDS.1390 and Shewanella_sp._NWS_MAG_00001__testmultiplegenomes.RAST.CDS.1611 and Shewanella_sp._NWS_MAG_00001__testmultiplegenomes.RAST.CDS.2110 and Shewanella_sp._NWS_MAG_00001__testmultiplegenomes.RAST.CDS.561 and Shewanella_sp._NWS_MAG_00001__testmultiplegenomes.RAST.CDS.478 and Shewanella_sp._NWS_MAG_00001__testmultiplegenomes.RAST.CDS.559 and Shewanella_sp._NWS_MAG_00001__testmultiplegenomes.RAST.CDS.835 and Shewanella_sp._NWS_MAG_00001__testmultiplegenomes.RAST.CDS.560 and Shewanella_sp._NWS_MAG_00001__testmultiplegenomes.RAST.CDS.574 and Shewanella_sp._NWS_MAG_00001__testmultiplegenomes.RAST.CDS.3415 and Shewanella_sp._NWS_MAG_00001__testmultiplegenomes.RAST.CDS.2704 and (Shewanella_sp._NWS_MAG_00001__testmultiplegenomes.RAST.CDS.1485 or Shewanella_sp._NWS_MAG_00001__testmultiplegenomes.RAST.CDS.205) and Shewanella_sp._NWS_MAG_00001__testmultiplegenomes.RAST.CDS.545 and Shewanella_sp._NWS_MAG_00001__testmultiplegenomes.RAST.CDS.1610 and Shewanella_sp._NWS_MAG_00001__testmultiplegenomes.RAST.CDS.575 and Shewanella_sp._NWS_MAG_00001__testmultiplegenomes.RAST.CDS.1323 and Shewanella_sp._NWS_MAG_00001__testmultiplegenomes.RAST.CDS.549 and (Shewanella_sp._NWS_MAG_00001__testmultiplegenomes.RAST.CDS.2524 or Shewanella_sp._NWS_MAG_00001__testmultiplegenomes.RAST.CDS.3026 or Shewanella_sp._NWS_MAG_00001__testmultiplegenomes.RAST.CDS.71) and Shewanella_sp._NWS_MAG_00001__testmultiplegenomes.RAST.CDS.569 and Shewanella_sp._NWS_MAG_00001__testmultiplegenomes.RAST.CDS.2513 and (Shewanella_sp._NWS_MAG_00001__testmultiplegenomes.RAST.CDS.742 or Shewanella_sp._NWS_MAG_00001__testmultiplegenomes.RAST.CDS.240) and Shewanella_sp._NWS_MAG_00001__testmultiplegenomes.RAST.CDS.981 and Shewanella_sp._NWS_MAG_00001__testmultiplegenomes.RAST.CDS.576 and Shewanella_sp._NWS_MAG_00001__testmultiplegenomes.RAST.CDS.2651 and Shewanella_sp._NWS_MAG_00001__testmultiplegenomes.RAST.CDS.684 and Shewanella_sp._NWS_MAG_00001__testmultiplegenomes.RAST.CDS.563 and Shewanella_sp._NWS_MAG_00001__testmultiplegenomes.RAST.CDS.566 and Shewanella_sp._NWS_MAG_00001__testmultiplegenomes.RAST.CDS.2959 and Shewanella_sp._NWS_MAG_00001__testmultiplegenomes.RAST.CDS.2958 and Shewanella_sp._NWS_MAG_00001__testmultiplegenomes.RAST.CDS.579 and Shewanella_sp._NWS_MAG_00001__testmultiplegenomes.RAST.CDS.2186 and Shewanella_sp._NWS_MAG_00001__testmultiplegenomes.RAST.CDS.580 and Shewanella_sp._NWS_MAG_00001__testmultiplegenomes.RAST.CDS.562 and Shewanella_sp._NWS_MAG_00001__testmultiplegenomes.RAST.CDS.557 and Shewanella_sp._NWS_MAG_00001__testmultiplegenomes.RAST.CDS.571 and Shewanella_sp._NWS_MAG_00001__testmultiplegenomes.RAST.CDS.1005 and Shewanella_sp._NWS_MAG_00001__testmultiplegenomes.RAST.CDS.570 and Shewanella_sp._NWS_MAG_00001__testmultiplegenomes.RAST.CDS.1073 and Shewanella_sp._NWS_MAG_00001__testmultiplegenomes.RAST.CDS.565 and Shewanella_sp._NWS_MAG_00001__testmultiplegenomes.RAST.CDS.583 and Shewanella_sp._NWS_MAG_00001__testmultiplegenomes.RAST.CDS.968 and Shewanella_sp._NWS_MAG_00001__testmultiplegenomes.RAST.CDS.2113 and Shewanella_sp._NWS_MAG_00001__testmultiplegenomes.RAST.CDS.564 and Shewanella_sp._NWS_MAG_00001__testmultiplegenomes.RAST.CDS.67 and Shewanella_sp._NWS_MAG_00001__testmultiplegenomes.RAST.CDS.558 and Shewanella_sp._NWS_MAG_00001__testmultiplegenomes.RAST.CDS.2654 and Shewanella_sp._NWS_MAG_00001__testmultiplegenomes.RAST.CDS.3432 and Shewanella_sp._NWS_MAG_00001__testmultiplegenomes.RAST.CDS.2653 and Shewanella_sp._NWS_MAG_00001__testmultiplegenomes.RAST.CDS.479 and Shewanella_sp._NWS_MAG_00001__testmultiplegenomes.RAST.CDS.550 and Shewanella_sp._NWS_MAG_00001__testmultiplegenomes.RAST.CDS.984 and (Shewanella_sp._NWS_MAG_00001__testmultiplegenomes.RAST.CDS.2826 or Shewanella_sp._NWS_MAG_00001__testmultiplegenomes.RAST.CDS.1593) and Shewanella_sp._NWS_MAG_00001__testmultiplegenomes.RAST.CDS.1957 and Shewanella_sp._NWS_MAG_00001__testmultiplegenomes.RAST.CDS.804 and (Shewanella_sp._NWS_MAG_00001__testmultiplegenomes.RAST.CDS.66 or Shewanella_sp._NWS_MAG_00001__testmultiplegenomes.RAST.CDS.3353) and Shewanella_sp._NWS_MAG_00001__testmultiplegenomes.RAST.CDS.581 and Shewanella_sp._NWS_MAG_00001__testmultiplegenomes.RAST.CDS.567 and Shewanella_sp._NWS_MAG_00001__testmultiplegenomes.RAST.CDS.568 and Shewanella_sp._NWS_MAG_00001__testmultiplegenomes.RAST.CDS.2111 and Shewanella_sp._NWS_MAG_00001__testmultiplegenomes.RAST.CDS.573 and Shewanella_sp._NWS_MAG_00001__testmultiplegenomes.RAST.CDS.1076 and Shewanella_sp._NWS_MAG_00001__testmultiplegenomes.RAST.CDS.1708 and (Shewanella_sp._NWS_MAG_00001__testmultiplegenomes.RAST.CDS.1996 or Shewanella_sp._NWS_MAG_00001__testmultiplegenomes.RAST.CDS.411) and Shewanella_sp._NWS_MAG_00001__testmultiplegenomes.RAST.CDS.1516) or Shewanella_sp._NWS_MAG_00001__testmultiplegenomes.RAST.CDS.2875 or Shewanella_sp._NWS_MAG_00001__testmultiplegenomes.RAST.CDS.543 or Shewanella_sp._NWS_MAG_00001__testmultiplegenomes.RAST.CDS.546 | -
rtranscription: RNA transcription | -> RNA transcription | cytosol | - | Shewanella_sp._NWS_MAG_00001__testmultiplegenomes.RAST.CDS.582 and Shewanella_sp._NWS_MAG_00001__testmultiplegenomes.RAST.CDS.2198 and Shewanella_sp._NWS_MAG_00001__testmultiplegenomes.RAST.CDS.1128 and (Shewanella_sp._NWS_MAG_00001__testmultiplegenomes.RAST.CDS.547 or Shewanella_sp._NWS_MAG_00001__testmultiplegenomes.RAST.CDS.548) and Shewanella_sp._NWS_MAG_00001__testmultiplegenomes.RAST.CDS.1009 and (Shewanella_sp._NWS_MAG_00001__testmultiplegenomes.RAST.CDS.548 or Shewanella_sp._NWS_MAG_00001__testmultiplegenomes.RAST.CDS.547) and Shewanella_sp._NWS_MAG_00001__testmultiplegenomes.RAST.CDS.1320 and Shewanella_sp._NWS_MAG_00001__testmultiplegenomes.RAST.CDS.2609 and Shewanella_sp._NWS_MAG_00001__testmultiplegenomes.RAST.CDS.3433 | -
Boundary reactions, cytosol, leaves the system: 5-deoxyribose; KDO(2)-lipid IV(A) with laurate.
Boundary reactions, cytosol, both ways: 4,5-dihydroxy-2,3-pentanedione; Produced biomass.
Boundary reactions, extracellular space, both ways: 1,5-Diaminopentane; 2-Hydroxyphenylacetate; 4-Aminobutanoate; Acetate; Acetaldehyde; Adenine; Adenosylcobalamin; D-alanine; L-alanine; D-Alanyl-D-alanine; S-Adenosyl-L-methionine; L-arginine; Arsenobetaine; L-asparagine; L-aspartate; Biotin; calcium(2+); Cob(I)alamin; L-cysteinylglycine; Choline; Chloride; Carbon dioxide; Co2+; crotonobetaine; Cu2+; L-cysteine; Cytidine; 2-deoxyadenosine; Deoxycytidine; laurate; Enterochelin; Ethanolamine; Ethanol; Fe3+; Fe-enterobactin; Folate; Formate; Fumarate; gamma-butyrobetaine; glycolaldehyde; D-glucose; L-glutamine; L-glutamate; Glycine; glycine betaine; Gly-Cys; Guanosine; proton; Hydrogen; Water; Hydrogen sulfide; Hexadecanoate (n-C16:0); L-histidine; Hypoxanthine; L-isoleucine; Inosine; potassium; L-lactate; L-leucine; L-lysine; L-malate; L-methionine; magnesium; Mn2+; Sodium; Nicotinate; Ammonium; nickel; O2; octadecanoate (n-C18:0); Ornithine; L-phenylalanine; Protoheme; hydrogenphosphate; (R)-Pantothenate; Diphosphate; L-proline; Putrescine; Pyridoxal; Riboflavin; L-serine; Siroheme; sulfate; Spermidine; Succinate; Thiamin; L-threonine; Thymidine; L-tryptophan; tetradecanoate (n-C14:0); L-tyrosine; Uridine; L-valine; Xanthine; Zinc.

Genes: Shewanella_sp._NWS_MAG_00001__testmultiplegenomes.RAST.CDS.748, Shewanella_sp._NWS_MAG_00001__testmultiplegenomes.RAST.CDS.286, Shewanella_sp._NWS_MAG_00001__testmultiplegenomes.RAST.CDS.1459, Shewanella_sp._NWS_MAG_00001__testmultiplegenomes.RAST.CDS.178, Shewanella_sp._NWS_MAG_00001__testmultiplegenomes.RAST.CDS.3422, Shewanella_sp._NWS_MAG_00001__testmultiplegenomes.RAST.CDS.3429, Shewanella_sp._NWS_MAG_00001__testmultiplegenomes.RAST.CDS.1539, Shewanella_sp._NWS_MAG_00001__testmultiplegenomes.RAST.CDS.1392, Shewanella_sp._NWS_MAG_00001__testmultiplegenomes.RAST.CDS.345, Shewanella_sp._NWS_MAG_00001__testmultiplegenomes.RAST.CDS.2388, Shewanella_sp._NWS_MAG_00001__testmultiplegenomes.RAST.CDS.3252, Shewanella_sp._NWS_MAG_00001__testmultiplegenomes.RAST.CDS.2977, Shewanella_sp._NWS_MAG_00001__testmultiplegenomes.RAST.CDS.2874, Shewanella_sp._NWS_MAG_00001__testmultiplegenomes.RAST.CDS.2799, Shewanella_sp._NWS_MAG_00001__testmultiplegenomes.RAST.CDS.2798, Shewanella_sp._NWS_MAG_00001__testmultiplegenomes.RAST.CDS.3376, Shewanella_sp._NWS_MAG_00001__testmultiplegenomes.RAST.CDS.3430, Shewanella_sp._NWS_MAG_00001__testmultiplegenomes.RAST.CDS.2187, Shewanella_sp._NWS_MAG_00001__testmultiplegenomes.RAST.CDS.1321, Shewanella_sp._NWS_MAG_00001__testmultiplegenomes.RAST.CDS.967, Shewanella_sp._NWS_MAG_00001__testmultiplegenomes.RAST.CDS.2858, Shewanella_sp._NWS_MAG_00001__testmultiplegenomes.RAST.CDS.572, Shewanella_sp._NWS_MAG_00001__testmultiplegenomes.RAST.CDS.544, Shewanella_sp._NWS_MAG_00001__testmultiplegenomes.RAST.CDS.577, Shewanella_sp._NWS_MAG_00001__testmultiplegenomes.RAST.CDS.1390, Shewanella_sp._NWS_MAG_00001__testmultiplegenomes.RAST.CDS.1611, Shewanella_sp._NWS_MAG_00001__testmultiplegenomes.RAST.CDS.2110, Shewanella_sp._NWS_MAG_00001__testmultiplegenomes.RAST.CDS.561, Shewanella_sp._NWS_MAG_00001__testmultiplegenomes.RAST.CDS.478, Shewanella_sp._NWS_MAG_00001__testmultiplegenomes.RAST.CDS.559, Shewanella_sp._NWS_MAG_00001__testmultiplegenomes.RAST.CDS.835, Shewanella_sp._NWS_MAG_00001__testmultiplegenomes.RAST.CDS.560, Shewanella_sp._NWS_MAG_00001__testmultiplegenomes.RAST.CDS.574, Shewanella_sp._NWS_MAG_00001__testmultiplegenomes.RAST.CDS.3415, Shewanella_sp._NWS_MAG_00001__testmultiplegenomes.RAST.CDS.2704, Shewanella_sp._NWS_MAG_00001__testmultiplegenomes.RAST.CDS.1485, Shewanella_sp._NWS_MAG_00001__testmultiplegenomes.RAST.CDS.205, Shewanella_sp._NWS_MAG_00001__testmultiplegenomes.RAST.CDS.545, Shewanella_sp._NWS_MAG_00001__testmultiplegenomes.RAST.CDS.1610, Shewanella_sp._NWS_MAG_00001__testmultiplegenomes.RAST.CDS.575, Shewanella_sp._NWS_MAG_00001__testmultiplegenomes.RAST.CDS.1323, Shewanella_sp._NWS_MAG_00001__testmultiplegenomes.RAST.CDS.549, Shewanella_sp._NWS_MAG_00001__testmultiplegenomes.RAST.CDS.2524, Shewanella_sp._NWS_MAG_00001__testmultiplegenomes.RAST.CDS.3026, Shewanella_sp._NWS_MAG_00001__testmultiplegenomes.RAST.CDS.71, Shewanella_sp._NWS_MAG_00001__testmultiplegenomes.RAST.CDS.569, Shewanella_sp._NWS_MAG_00001__testmultiplegenomes.RAST.CDS.2513, Shewanella_sp._NWS_MAG_00001__testmultiplegenomes.RAST.CDS.742, Shewanella_sp._NWS_MAG_00001__testmultiplegenomes.RAST.CDS.240, Shewanella_sp._NWS_MAG_00001__testmultiplegenomes.RAST.CDS.981, Shewanella_sp._NWS_MAG_00001__testmultiplegenomes.RAST.CDS.576, Shewanella_sp._NWS_MAG_00001__testmultiplegenomes.RAST.CDS.2651, Shewanella_sp._NWS_MAG_00001__testmultiplegenomes.RAST.CDS.684, Shewanella_sp._NWS_MAG_00001__testmultiplegenomes.RAST.CDS.563, Shewanella_sp._NWS_MAG_00001__testmultiplegenomes.RAST.CDS.566, Shewanella_sp._NWS_MAG_00001__testmultiplegenomes.RAST.CDS.2959, Shewanella_sp._NWS_MAG_00001__testmultiplegenomes.RAST.CDS.2958, Shewanella_sp._NWS_MAG_00001__testmultiplegenomes.RAST.CDS.579, Shewanella_sp._NWS_MAG_00001__testmultiplegenomes.RAST.CDS.2186, Shewanella_sp._NWS_MAG_00001__testmultiplegenomes.RAST.CDS.580, Shewanella_sp._NWS_MAG_00001__testmultiplegenomes.RAST.CDS.562, Shewanella_sp._NWS_MAG_00001__testmultiplegenomes.RAST.CDS.557, Shewanella_sp._NWS_MAG_00001__testmultiplegenomes.RAST.CDS.571, Shewanella_sp._NWS_MAG_00001__testmultiplegenomes.RAST.CDS.1005, Shewanella_sp._NWS_MAG_00001__testmultiplegenomes.RAST.CDS.570, Shewanella_sp._NWS_MAG_00001__testmultiplegenomes.RAST.CDS.1073, Shewanella_sp._NWS_MAG_00001__testmultiplegenomes.RAST.CDS.565, Shewanella_sp._NWS_MAG_00001__testmultiplegenomes.RAST.CDS.583, Shewanella_sp._NWS_MAG_00001__testmultiplegenomes.RAST.CDS.968, Shewanella_sp._NWS_MAG_00001__testmultiplegenomes.RAST.CDS.2113, Shewanella_sp._NWS_MAG_00001__testmultiplegenomes.RAST.CDS.564, Shewanella_sp._NWS_MAG_00001__testmultiplegenomes.RAST.CDS.67, Shewanella_sp._NWS_MAG_00001__testmultiplegenomes.RAST.CDS.558, Shewanella_sp._NWS_MAG_00001__testmultiplegenomes.RAST.CDS.2654, Shewanella_sp._NWS_MAG_00001__testmultiplegenomes.RAST.CDS.3432, Shewanella_sp._NWS_MAG_00001__testmultiplegenomes.RAST.CDS.2653, Shewanella_sp._NWS_MAG_00001__testmultiplegenomes.RAST.CDS.479, Shewanella_sp._NWS_MAG_00001__testmultiplegenomes.RAST.CDS.550, Shewanella_sp._NWS_MAG_00001__testmultiplegenomes.RAST.CDS.984, Shewanella_sp._NWS_MAG_00001__testmultiplegenomes.RAST.CDS.2826, Shewanella_sp._NWS_MAG_00001__testmultiplegenomes.RAST.CDS.1593, Shewanella_sp._NWS_MAG_00001__testmultiplegenomes.RAST.CDS.1957, Shewanella_sp._NWS_MAG_00001__testmultiplegenomes.RAST.CDS.804, Shewanella_sp._NWS_MAG_00001__testmultiplegenomes.RAST.CDS.66, Shewanella_sp._NWS_MAG_00001__testmultiplegenomes.RAST.CDS.3353, Shewanella_sp._NWS_MAG_00001__testmultiplegenomes.RAST.CDS.581, Shewanella_sp._NWS_MAG_00001__testmultiplegenomes.RAST.CDS.567, Shewanella_sp._NWS_MAG_00001__testmultiplegenomes.RAST.CDS.568, Shewanella_sp._NWS_MAG_00001__testmultiplegenomes.RAST.CDS.2111, Shewanella_sp._NWS_MAG_00001__testmultiplegenomes.RAST.CDS.573, Shewanella_sp._NWS_MAG_00001__testmultiplegenomes.RAST.CDS.1076, Shewanella_sp._NWS_MAG_00001__testmultiplegenomes.RAST.CDS.1708, Shewanella_sp._NWS_MAG_00001__testmultiplegenomes.RAST.CDS.1996, Shewanella_sp._NWS_MAG_00001__testmultiplegenomes.RAST.CDS.411, Shewanella_sp._NWS_MAG_00001__testmultiplegenomes.RAST.CDS.1516, Shewanella_sp._NWS_MAG_00001__testmultiplegenomes.RAST.CDS.2875, Shewanella_sp._NWS_MAG_00001__testmultiplegenomes.RAST.CDS.543, Shewanella_sp._NWS_MAG_00001__testmultiplegenomes.RAST.CDS.546, Shewanella_sp._NWS_MAG_00001__testmultiplegenomes.RAST.CDS.582, Shewanella_sp._NWS_MAG_00001__testmultiplegenomes.RAST.CDS.2198, Shewanella_sp._NWS_MAG_00001__testmultiplegenomes.RAST.CDS.1128, Shewanella_sp._NWS_MAG_00001__testmultiplegenomes.RAST.CDS.547, Shewanella_sp._NWS_MAG_00001__testmultiplegenomes.RAST.CDS.548, Shewanella_sp._NWS_MAG_00001__testmultiplegenomes.RAST.CDS.1009, Shewanella_sp._NWS_MAG_00001__testmultiplegenomes.RAST.CDS.1320, Shewanella_sp._NWS_MAG_00001__testmultiplegenomes.RAST.CDS.2609, Shewanella_sp._NWS_MAG_00001__testmultiplegenomes.RAST.CDS.3433